# De Novo Triacylglycerol Biosynthesis TG(20:5(5Z,8Z,11Z,14Z,17Z)/22:0/20:5(5Z,8Z,11Z,14Z,17Z)) (SMP0138976)

Organism: Mus musculus
Category: Metabolite Pathway / Metabolic

## Reactions among these elements
1. Dihydroxyacetone phosphate + NADH => Glycerol 3-phosphate + NAD; enzyme: Glycerol-3-phosphate dehydrogenase [NAD(+)], cytoplasmic (Gpd1)
2. Eicosapentaenoyl-CoA + Glycerol 3-phosphate => Coenzyme A + LysoPA(20:5(5Z,8Z,11Z,14Z,17Z)/0:0); enzyme: Glycerol-3-phosphate acyltransferase (Gpam)
3. LysoPA(20:5(5Z,8Z,11Z,14Z,17Z)/0:0) + Docosanoyl-CoA => Coenzyme A + PA(20:5(5Z,8Z,11Z,14Z,17Z)/22:0); enzyme: 1-Acyl-sn-glycerol-3-phosphate acyltransferase (Agpat2)
4. PA(20:5(5Z,8Z,11Z,14Z,17Z)/22:0) + Water => DG(20:5(5Z,8Z,11Z,14Z,17Z)/22:0/0:0) + Phosphate; enzyme: Phosphatidate phosphatase (Lpin1)
5. DG(20:5(5Z,8Z,11Z,14Z,17Z)/22:0/0:0) + Eicosapentaenoyl-CoA => TG(20:5(5Z,8Z,11Z,14Z,17Z)/22:0/20:5(5Z,8Z,11Z,14Z,17Z)) + Coenzyme A; enzyme: Diacylglycerol O-acyltransferase

## Proteins
Glycerol-3-phosphate dehydrogenase [NAD(+)], cytoplasmic (Gpd1, P13707); Glycerol-3-phosphate dehydrogenase [NAD(+)], cytoplasmic (Gpd1, Q5DTS5); Glycerol-3-phosphate acyltransferase; 1-acyl-sn-glycerol-3-phosphate acyltransferase

## Genes in the diagram
Gpam, Agpat1, Lpin1, Dgat1

## Metabolites
Coenzyme A; DG(20:5(5Z,8Z,11Z,14Z,17Z)/22:0/0:0); Dihydroxyacetone phosphate; Docosanoyl-CoA; Eicosapentaenoyl-CoA; Glycerol 3-phosphate; Hydrogen Ion; LysoPA(20:5(5Z,8Z,11Z,14Z,17Z)/0:0); NAD; NADH; PA(20:5(5Z,8Z,11Z,14Z,17Z)/22:0); Phosphate; TG(20:5(5Z,8Z,11Z,14Z,17Z)/22:0/20:5(5Z,8Z,11Z,14Z,17Z)); Water

## Description
A triglyceride (TG, triacylglycerol, TAG, or triacylglyceride) is an ester derived from glycerol and three fatty acids. Triglycerides are the main constituents of body fat in humans and other animals, as well as vegetable fat. They are also present in the blood to enable the bidirectional transference of adipose fat and blood glucose from the liver, and are a major component of human skin oils. (Wikipedia) De novo biosynthesis of triglycerides is also known as the phosphatidic acid pathway, and it is mainly associated with the liver and adipose tissue. All membrane-localized enzymes are coloured dark green in the image. First, dihydroxyacetone phosphate (or glycerone phosphate) from glycolysis is used by the cytosolic enzyme glycerol-3-phosphate dehydrogenase [NAD(+)] to synthesize sn-glycerol 3-phosphate. Second, the mitochondrial outer membrane enzyme glycerol-3-phosphate acyltransferase esterifies an acyl-group to the sn-1 position of sn-glycerol 3-phosphate to form 1-acyl-sn-glycerol 3-phosphate (lysophosphatidic acid or LPA). The next three steps are localized to the endoplasmic reticulum membrane. The enzyme 1-acyl-sn-glycerol-3-phosphate acyltransferase converts LPA into phosphatidic acid (1,2-diacyl-sn-glycerol 3-phosphate) by esterifying an acyl-group to the sn-2 position of the glycerol backbone. Next, magnesium-dependent phosphatidate phosphatase catalyzes the conversion of phosphatidic acid into diacylglycerol. Last, the enzyme diacylglycerol O-acyltransferase synthesizes triacylglycerol from diacylglycerol and a fatty acyl-CoA.

## References
PMID 3027100, PMID 3755721, PMID 3015943, PMID 1721057, PMID 16682971, PMID 16141072, PMID 9299423, PMID 14656967, PMID 15367102, PMID 11792863, PMID 11138012, PMID 9789033